One subsystem of iEK1008 (mtefagh/sparseQFCA.jl), a genome-scale metabolic model of Mycobacterium tuberculosis H37Rv: 5 reactions and 53 genes.
The model file names no subsystems; reactions are grouped by the subsystem or pathway that their identifiers have in BiGG, VMH, KEGG or MetaCyc, so a group may be only a fragment of its pathway.

1. AACPS11
   2.13745e-16 1,4-alpha-D-glucan + 3-Dehydroquinate + 6.31089e-30 Acetyl-CoA + 4.63819 ATP C10H12N5O13P3 + 5.06679e-08 (E,E,E,E,E,E,E,Z,Z) Decaprenyl diphosphate + 6.19617e-20 DUMP C9H11N2O8P + D-Erythrose 4-phosphate + 1 Iron (Fe3+) + 11.1249 Farnesyl diphosphate + 2.42553e-19 D-Glucose 6-phosphate + 3.84026e-13 L-Glutamate + 1.65577 GTP C10H12N5O14P3 + 46.8961 H+ + 0.232739 Hydroxymethylbilane + 4.33681e-15 Hypoxanthine + 4.10834 Indole + 88.999 Isopentenyl diphosphate + 8 Malonyl-[acyl-carrier protein] + D-Mannose 6-phosphate + 0.0005 Mycobactin S + 0.0005 Mycobactin T + 17.7771 NADPH + 2.17648 Phosphoenolpyruvate + 0.30851 Phosphate + 1.83333 5-Phospho-alpha-D-ribose 1-diphosphate + 1539.93 Pyruvate + 4.33681e-15 Alpha-D-Ribose 1-phosphate + 193.474 Alpha-D-Ribose 5-phosphate + D-Ribulose 5-phosphate + 4.10834 L-Serine + 1.17648 Shikimate 5-phosphate + 0.777124 Oxidized thioredoxin + 4.66146 Trehalose + 21.3909 L-Tyrosine + 5.46495 UDPglucose + 195.974 Uracil + 0.511026 Urea CH4N2O + 1.58611e-16 Urea CH4N2O + 1.65577 Uridine + 1541.93 L-Valine + 0.333333 Xanthine + 0.638185 D-Xylulose → 2-Dehydro-3-deoxy-D-arabino-heptonate 7-phosphate + 6.31089e-30 3-Carboxy-3-hydroxy-4-methylpentanoate + 1540.93 3-Methyl-2-oxobutanoate + 7 ACP + 3.63819 ADP C10H12N5O10P2 + 3.84026e-13 2-Oxoglutarate + 1540.93 L-Alanine + AMP C10H12N5O7P + 0.176476 Chorismate + 8.51103 CO2 + 6.31089e-30 CoA + 6.19617e-20 DUDP C9H11N2O11P2 + 1 Iron (Fe3+) + 4.66146 D-Glucose 1-phosphate + 1.65577 GDP C10H12N5O11P2 + 4.66146 D-Glucose + 205.304 H2O + 22.3909 H+ + 4.33681e-15 Inosine + D-Mannose 1-phosphate + 17.7771 NADP+ + 1.02205 Ammonium + Phenol palmitic acid ACP + 91.8323 Diphosphate + 194.474 Pseudouridine 5 phosphate C9H11N2O9P + skm + 0.777124 Reduced thioredoxin + 2.42553e-19 Alpha,alpha'-Trehalose 6-phosphate + 4.10834 L-Tryptophan + 21.3909 L-Tyrosine + 11.1249 Undecaprenyl diphosphate + 5.46495 UDPgalactose + 2.15577 UMP C9H11N2O9P + 0.232739 Uroporphyrinogen III + UTP C9H11N2O15P3 + L-Valine + 0.333333 Xanthosine 5'-phosphate + 0.638185 D-Xylulose 5-phosphate  (compartment)
   Genes: aroF and Rv2949c and aroG and aroD and leuA and ndkA and pmmB and aroA and deoD and rpiB and aroE and trxB2 and otsA and Rv3401 and treZ and treY and treX and trpB and trpA and Rv2361c and galE1 and cmk and pyrH and hemD and upp and ureA and ureB and ureC and ureF and ureG and ureD and ilvE and irtA and irtB and viuB and aspB and hpt and xylB and Rv3300c

2. ARACHTA
   4.81482e-35 1,4-alpha-D-glucan + ACP + 1 S-Adenosyl-L-methionine + Arachidic acid + 2.39719 ATP C10H12N5O13P3 + 1335.77 (E,E,E,E,E,E,E,Z,Z) Decaprenyl diphosphate + 1.98781e-20 DUMP C9H11N2O8P + 1 Iron (Fe3+) + 37.039 Farnesyl diphosphate + 7.72409e-17 D-Glucose 6-phosphate + 0.289332 L-Glutamate + 6.69855 GTP C10H12N5O14P3 + 13792.6 H+ + 2.59792e-14 Hydroxymethylbilane + 26.6649 Indole + 1632.09 Isopentenyl diphosphate + 2 Malonyl CoA C24H33N7O19P3S + 0.0005 Mycobactin S + 0.0005 Mycobactin T + 2 (S)-Methylmalonyl-CoA + 13770.8 NADPH + 1.55431e-15 Phthiocerol dimycocerosate A (Mtb) + 10.4077 Phosphate + 1 Phthiocerol precursor + 26.9006 5-Phospho-alpha-D-ribose 1-diphosphate + 2.31604 Pyruvate + 58.4587 Alpha-D-Ribose 5-phosphate + 2.64839e-16 D-Ribulose 5-phosphate + 26.6649 L-Serine + 2 Tetra-methyl octacosanoate + 13759.8 Oxidized thioredoxin + 11.4077 Trehalose + 17.6677 L-Tyrosine + 83.4155 UDPglucose + 59.9147 Uracil + 2.02205 Urea CH4N2O + 2.77556e-16 Urea CH4N2O + 6.69855 Uridine + 3.19163 L-Valine + 25.4446 Xanthine + 0.397186 D-Xylulose ⇌ 2.02671 3-Methyl-2-oxobutanoate + 1.39719 ADP C10H12N5O10P2 + 1 S-Adenosyl-L-homocysteine + 0.289332 2-Oxoglutarate + 2.31604 L-Alanine + AMP C10H12N5O7P + 5.02205 CO2 + 4 CoA + 1.98781e-20 DUDP C9H11N2O11P2 + 1 Iron (Fe3+) + 11.4077 D-Glucose 1-phosphate + 6.69855 GDP C10H12N5O11P2 + 11.4077 D-Glucose + 89.1015 H2O + 18.8326 H+ + 13770.8 NADP+ + 4.0441 Ammonium + 1659.99 Diphosphate + Phthiocerol precursor bound ACP + 58.4587 Pseudouridine 5 phosphate C9H11N2O9P + 13759.8 Reduced thioredoxin + 7.72409e-17 Alpha,alpha'-Trehalose 6-phosphate + 26.6649 L-Tryptophan + 17.6677 L-Tyrosine + 1372.81 Undecaprenyl diphosphate + 9.39127e-17 UDP C9H11N2O12P2 + 83.4155 UDPgalactose + 8.1546 UMP C9H11N2O9P + 2.59792e-14 Uroporphyrinogen III + 1.16492 L-Valine + 25.4446 Xanthosine 5'-phosphate + 0.397186 D-Xylulose 5-phosphate  (compartment)
   Genes: fadD23 and papA5 and fadD28 and drrA and drrB and drrC and mmpL7 and lppX and Rv2951c and Rv2952 and ppsE and rpiB and trxB2 and otsA and Rv3401 and treZ and treY and treX and trpB and trpA and Rv2361c and galE1 and cmk and pyrH and hemD and upp and ureA and ureB and ureC and ureF and ureG and ureD and ilvE and irtA and irtB and viuB and aspB and hpt and xylB and Rv3300c

3. PREPHACPH
   H2O + Phthiocerol precursor bound ACP → ACP + H+ + Phthiocerol precursor  (compartment)
   Genes: tesA

4. FACOALPREPH
   ACP + ATP C10H12N5O13P3 + 36.736 Indole + Phthiocerol precursor + 36.736 L-Serine ⇌ AMP C10H12N5O7P + 36.736 H2O + Diphosphate + Phthiocerol precursor bound ACP + 36.736 L-Tryptophan  (compartment)
   Genes: fadD26 and trpB and trpA

5. FASm220
   Arachidic acid + 3 H+ + (S)-Methylmalonyl-CoA + 2 NADPH → CO2 + CoA + H2O + Methyl behenic acid + 2 NADP+  (compartment)
   Genes: mas

Genes: aroF, Rv2949c, aroG, aroD, leuA, ndkA, pmmB, aroA, deoD, rpiB, aroE, trxB2, otsA, Rv3401, treZ, treY, treX, trpB, trpA, Rv2361c, galE1, cmk, pyrH, hemD, upp, ureA, ureB, ureC, ureF, ureG, ureD, ilvE, irtA, irtB, viuB, aspB, hpt, xylB, Rv3300c, fadD23, papA5, fadD28, drrA, drrB, drrC, mmpL7, lppX, Rv2951c, Rv2952, ppsE, mas, tesA, fadD26

Subsystem: Membrane Metabolism